beta-Alanine metabolism - Rhodococcus sp. WB1
KEGG pathway rhow00410
Organism: Rhodococcus sp. WB1 (Prokaryotes > Bacteria > Actinomycetota > Rhodococcus)
The steps and any description are KEGG's general ones. This genome's genes are matched to them by orthology.
Class: Metabolism > Metabolism of other amino acids

Reactions
- Propanoyl-CoA <=> Propenoyl-CoA. Propanoyl-CoA + Oxygen <=> Propenoyl-CoA + Hydrogen peroxide (R12356, EC 1.3.3.6). Catalysed by acyl-CoA oxidase: A4U64_05475.
- Propenoyl-CoA <=> 3-Hydroxypropionyl-CoA. 3-Hydroxypropionyl-CoA <=> Propenoyl-CoA + H2O (R03045, EC 4.2.1.17). Catalysed by enoyl-CoA hydratase: A4U64_08185, A4U64_14595; 3-hydroxyacyl-CoA dehydrogenase / enoyl-CoA hydratase / 3-hydroxybutyryl-CoA epimerase: A4U64_22255.
- 3-Oxopropanoate => Acetyl-CoA. 3-Oxopropanoate + CoA + NAD+ <=> Acetyl-CoA + CO2 + NADH + H+ (R00705, EC 1.2.1.18, 1.2.1.27). Catalysed by malonate-semialdehyde dehydrogenase (acetylating) / methylmalonate-semialdehyde dehydrogenase: A4U64_14615.
- 3-Oxopropanoate => Acetyl-CoA. 3-Oxopropanoate + CoA + NADP+ <=> Acetyl-CoA + CO2 + NADPH + H+ (R00706, EC 1.2.1.18). Catalysed by malonate-semialdehyde dehydrogenase (acetylating) / methylmalonate-semialdehyde dehydrogenase: A4U64_14615.
- beta-Alanine <=> 3-Oxopropanoate. beta-Alanine + 2-Oxoglutarate <=> 3-Oxopropanoate + L-Glutamate (R00908, EC 2.6.1.19). Catalysed by 4-aminobutyrate aminotransferase / (S)-3-amino-2-methylpropionate transaminase / 5-aminovalerate transaminase: A4U64_02685, A4U64_24920.
- beta-Alanine => Pantothenate. ATP + (R)-Pantoate + beta-Alanine <=> AMP + Diphosphate + Pantothenate (R02473, EC 6.3.2.1). Catalysed by pantoate--beta-alanine ligase: A4U64_21305.
- L-Aspartate => beta-Alanine. L-Aspartate <=> beta-Alanine + CO2 (R00489, EC 4.1.1.11, 4.1.1.15). Catalysed by aspartate 1-decarboxylase: A4U64_21300; glutamate decarboxylase: A4U64_24695.
- 3-Aminopropanal => beta-Alanine. 3-Aminopropanal + NAD+ + H2O <=> beta-Alanine + NADH + H+ (R00904, EC 1.2.1.3). Catalysed by aldehyde dehydrogenase (NAD+): A4U64_02020, A4U64_10370, A4U64_14885, A4U64_19005, A4U64_19120, A4U64_26390, A4U64_26575.
- 4-Aminobutyraldehyde => 4-Aminobutanoate. 4-Aminobutyraldehyde + NAD+ + H2O <=> 4-Aminobutanoate + NADH + H+ (R02549, EC 1.2.1.3). Catalysed by aldehyde dehydrogenase (NAD+): A4U64_02020, A4U64_10370, A4U64_14885, A4U64_19005, A4U64_19120, A4U64_26390, A4U64_26575.
- 1,3-Diaminopropane => 3-Aminopropanal. 1,3-Diaminopropane + Oxygen + H2O <=> 3-Aminopropanal + Ammonia + Hydrogen peroxide (R03139, EC 1.4.3.21). Catalysed by primary-amine oxidase: A4U64_22355.
